One subsystem of SRR9206344.asm1 (Gibbons-Lab/2021_microbiome_course_data), a genome-scale metabolic model of an organism or community that the file does not name: 10 reactions and 6 genes.
The model file names no subsystems; reactions are grouped by the subsystem or pathway that their identifiers have in BiGG, VMH, KEGG or MetaCyc, so a group may be only a fragment of its pathway.

1. 3  nucleotidase  guanosine 3  phosphate, EC 3.1.3.6
   Guanosine 3 phosphate + H2O <-> Guanosine + Phosphate  (cytosol)
   Genes: k141_48_264

2. Deoxycytidine kinase, EC 2.7.1.145, 2.7.1.213, 2.7.1.74
   ATP + Deoxycytidine -> ADP + DCMP + H+  (cytosol)
   Genes: k141_31_32

3. Deoxyinosine kinase
   ATP + Deoxyinosine -> ADP + DIMP C10H12N4O7P + H+  (cytosol)
   Genes: k141_13_38

4. NAD kinase  GTP, EC 2.7.1.23
   GTP + NAD+ -> GDP + H+ + NADP+  (cytosol)
   Genes: k141_64_15

5. NAD kinase  dATP, EC 2.7.1.23
   DATP + NAD+ -> DADP + H+ + NADP+  (cytosol)
   Genes: k141_64_15

6. NAD kinase  dGTP, EC 2.7.1.23
   DGTP + NAD+ -> DGDP + H+ + NADP+  (cytosol)
   Genes: k141_64_15

7. NAD kinase  dCTP, EC 2.7.1.23
   DCTP + NAD+ -> DCDP + H+ + NADP+  (cytosol)
   Genes: k141_64_15

8. NAD kinase  dTTP, EC 2.7.1.23
   DTTP + NAD+ -> DTDP + H+ + NADP+  (cytosol)
   Genes: k141_64_15

9. Phosphoribosylformylglycinamidine synthase, EC 6.3.5.3
   ATP + N2-Formyl-N1-(5-phospho-D-ribosyl)glycinamide + L-Glutamine + H2O -> ADP + 2-(Formamido)-N1-(5-phospho-D-ribosyl)acetamidine + L-Glutamate + 2 H+ + Phosphate  (cytosol)
   Genes: k141_17_15

10. Phosphoribosylaminoimidazole synthetase, EC 6.3.3.1
   ATP + 2-(Formamido)-N1-(5-phospho-D-ribosyl)acetamidine -> ADP + 5-amino-1-(5-phospho-D-ribosyl)imidazole + H+ + Phosphate  (cytosol)
   Genes: k141_17_18

Subsystem: Nucleotides and nucleic acids